Porphyrin and chlorophyll metabolism in Pseudomonas paraeruginosa PA7
Subsystem of Pseudomonas_aeruginosa_PA7_SEED_model (liaochen1988/Source_code_for_Pseudomonas_Metabolomics_Paper), a genome-scale metabolic model of Pseudomonas paraeruginosa PA7. It holds 30 reactions and 21 genes.
The model file names no subsystems; reactions are grouped by the subsystem or pathway that their identifiers have in BiGG, VMH, KEGG or MetaCyc, so a group may be only a fragment of its pathway.

1. Uroporphyrinogen I carboxy-lyase (rxn03384_c0), EC 4.1.1.37
   4 H+ + UroporphyrinogenI <=> 4 CO2 + CoproporphyrinogenI  (cytosol_0)
   Genes: fig|287.6657.peg.5678

2. 5 aminolevulinate hydro lyase adding 5 aminolevulinate and cyclizing porphobilinogen forming (rxn00029_c0), EC 4.2.1.24
   2 5-Aminolevulinate => 2 H2O + H+ + Porphobilinogen  (cytosol_0)
   Genes: fig|287.6657.peg.5889

3. porphobilinogen 4 2 carboxyethyl 3 carboxymethylpyrrol 2 ylmethyltransferase hydrolysing (rxn00060_c0), EC 2.5.1.61, 4.3.1.8
   H2O + 4 Porphobilinogen => 4 NH3 + Hydroxymethylbilane  (cytosol_0)
   Genes: fig|287.6657.peg.5908

4. Hydroxymethylbilane hydro-lyase(cyclizing) (rxn02264_c0), EC 4.2.1.75
   Hydroxymethylbilane <=> H2O + UroporphyrinogenIII  (cytosol_0)
   Genes: fig|287.6657.peg.5907 or fig|287.6657.peg.4664

5. Uroporphyrinogen-III carboxy-lyase (rxn02288_c0), EC 4.1.1.37
   4 H+ + UroporphyrinogenIII <=> 4 CO2 + CoproporphyrinogenIII  (cytosol_0)
   Genes: fig|287.6657.peg.5678

6. coproporphyrinogen III S adenosyl L methionine oxidoreductasedecarboxylating (rxn04704_c0), EC 1.3.98.3, 1.3.99.22
   2 S-Adenosyl-L-methionine + CoproporphyrinogenIII <=> 2 CO2 + 2 L-Methionine + ProtoporphyrinogenIX + 2 5'-Deoxyadenosine  (cytosol_0)
   Genes: fig|287.6657.peg.3735

7. Coproporphyrinogen:oxygen oxidoreductase(decarboxylating) (rxn02303_c0), EC 1.3.3.3
   O2 + 2 H+ + CoproporphyrinogenIII <=> 2 H2O + 2 CO2 + ProtoporphyrinogenIX  (cytosol_0)
   Genes: fig|287.6657.peg.25

8. Protoporphyrinogen-IX:oxygen oxidoreductase (rxn02304_c0), EC 1.3.3.4
   2 ProtoporphyrinogenIX + 3 O2 => 2 Protoporphyrin + 6 H2O  (cytosol_0)
   Genes: unknown gene

9. protoheme ferro lyase protoporphyrin forming (rxn00224_c0), EC 4.99.1.1
   Protoporphyrin + Fe2+ <=> Heme + 2 H+  (cytosol_0)
   Genes: fig|287.6657.peg.5227

10. L-threonine-O-3-phosphate carboxy-lyase (rxn04385_c0), EC 4.1.1.81
   H+ + L-Threonine phosphate => CO2 + (R)-1-Aminopropan-2-yl phosphate  (cytosol_0)
   Genes: fig|287.6657.peg.4060

11. adenosylcobyric acid:(R)-1-aminopropan-2-yl phosphate ligase (rxn04384_c0), EC 6.3.1.10
   ATP + (R)-1-Aminopropan-2-yl phosphate + Adenosylcobyric acid <=> ADP + Phosphate + H+ + Adenosyl cobinamide phosphate  (cytosol_0)
   Genes: fig|287.6657.peg.4061

12. Adenosyl cobinamide kinase (rxn03536_c0), EC 2.7.1.156
   ATP + Adenosyl cobinamide <=> ADP + H+ + Adenosyl cobinamide phosphate  (cytosol_0)
   Genes: fig|287.6657.peg.4058

13. Adenosyl cobinamide phosphate guanyltransferase (rxn03537_c0), EC 2.7.7.62
   GTP + Adenosyl cobinamide phosphate <=> PPi + H+ + Adenosylcobinamide-GDP  (cytosol_0)
   Genes: fig|287.6657.peg.4058

14. Adenosylcobalamin 5'-phosphate synthase (rxn03538_c0), EC 2.7.8.26
   alpha-Ribazole + Adenosylcobinamide-GDP <=> H+ + GMP + Calomide  (cytosol_0)
   Genes: fig|287.6657.peg.4055

15. rxn04413 (rxn04413_c0), EC 2.7.1.156
   GTP + Adenosyl cobinamide <=> GDP + H+ + Adenosyl cobinamide phosphate  (cytosol_0)
   Genes: fig|287.6657.peg.4058

16. precorrin-8X methylmutase (rxn04052_c0), EC 5.4.1.2, 5.4.99.60
   2 H+ + Cobalt-precorrin 8 <=> Cobyrinate  (cytosol_0)
   Genes: fig|287.6657.peg.6000

17. cobalt precorrin 5A acylhydrolase (rxn07586_c0), EC 3.7.1.12
   H2O + Cobalt-precorrin 5 <=> Acetaldehyde + Cobalt-precorrin 5B  (cytosol_0)
   Genes: fig|287.6657.peg.3160

18. cob(II)yrinic acid-a,c-diamide:FMN oxidoreductase (rxn11650_c0), EC 1.16.8.1
   FMNH2 + 2 Cob(II)yrinate diamide <=> FMN + 3 H+ + 2 Cob(I)yrinate diamide  (cytosol_0)
   Genes: fig|287.6657.peg.4062

19. ATP:cob(I)yrinic acid-a,c-diamide Cobeta-adenosyltransferase (rxn03535_c0), EC 2.5.1.17
   ATP + H+ + Cob(I)yrinate diamide <=> Triphosphate + Adenosyl cobyrinate diamide  (cytosol_0)
   Genes: fig|287.6657.peg.4064

20. ATP:cobinamide Cobeta-adenosyltransferase (rxn05029_c0), EC 2.5.1.17
   ATP + H+ + Cobinamide <=> Triphosphate + Adenosyl cobinamide  (cytosol_0)
   Genes: fig|287.6657.peg.4064

21. adenosylcobyric acid:(R)-1-aminopropan-2-ol ligase (ADP-forming) (rxn05054_c0), EC 6.3.1.10
   ATP + 1-Aminopropan-2-ol + Adenosylcobyric acid <=> ADP + Phosphate + H+ + Adenosyl cobinamide  (cytosol_0)
   Genes: fig|287.6657.peg.4061

22. adenosylcobyric acid synthase (glutamine-hydrolysing) (rxn03540_c0), EC 6.3.5.10
   4 H2O + 4 ATP + 4 L-Glutamine + Adenosyl cobyrinate diamide <=> 4 ADP + 4 Phosphate + 4 L-Glutamate + 4 H+ + Adenosylcobyric acid  (cytosol_0)
   Genes: fig|287.6657.peg.4059

23. L-Glutamate:tRNA(Glu) ligase (AMP-forming) (rxn06937_c0), EC 6.1.1.17, 6.1.1.24
   ATP + L-Glutamate + tRNA-Glu => PPi + AMP + H+ + L-Glutamyl-tRNA-Glu  (cytosol_0)
   Genes: fig|287.6657.peg.1963

24. L glutamate semialdehyde NADP oxidoreductaseL glutamyl tRNAGlu forming (rxn06591_c0), EC 1.2.1.70
   NADPH + H+ + L-Glutamyl-tRNA-Glu <=> NADP + L-Glutamate1-semialdehyde + tRNA-Glu  (cytosol_0)
   Genes: fig|287.6657.peg.5238

25. Nicotinate nucleotide dimethylbenzimidazole phospho D ribosyltransferase (rxn02897_c0), EC 2.4.2.21
   Nicotinate ribonucleotide + Dimethylbenzimidazole <=> H+ + Niacin + alpha-Ribazole 5'-phosphate  (cytosol_0)
   Genes: fig|287.6657.peg.4057

26. alpha-ribazole 5-phosphate phosphatase (rxn03150_c0), EC 3.1.3.73
   H2O + alpha-Ribazole 5'-phosphate => Phosphate + alpha-Ribazole  (cytosol_0)
   Genes: fig|287.6657.peg.4056

27. Precorrin 8X 11,12-methylmutase (rxn03512_c0), EC 5.4.1.2, 5.4.99.61
   3 H+ + Precorrin 8 <=> Hydrogenobyrinate  (cytosol_0)
   Genes: fig|287.6657.peg.6000

28. Fe(II):oxygen oxidoreductase (rxn00056_c0), EC 1.16.3.1
   2 H2O + 4 fe3 => 4 Fe2+ + 4 H+ + O2  (cytosol_0)
   Genes: unknown gene

29. S-Adenosyl-L-methionine:uroporphyrin-III C-methyltransferase (rxn02056_c0), EC 4.99.1.4
   Sirohydrochlorin + Fe2+ => Siroheme + 2 H+  (cytosol_0)
   Genes: unknown gene

30. S-Adenosyl-L-methionine:uroporphyrin-III C-methyltransferase (rxn02774_c0), EC 1.3.1.76
   NAD + Precorrin 2 => NADH + 2 H+ + Sirohydrochlorin  (cytosol_0)
   Genes: unknown gene

Genes: fig|287.6657.peg.5678, fig|287.6657.peg.4061, fig|287.6657.peg.5908, fig|287.6657.peg.5907, fig|287.6657.peg.4664, fig|287.6657.peg.4064, fig|287.6657.peg.1963, fig|287.6657.peg.5889, fig|287.6657.peg.4060, fig|287.6657.peg.4058, fig|287.6657.peg.4059, fig|287.6657.peg.6000, fig|287.6657.peg.3735, fig|287.6657.peg.3160, fig|287.6657.peg.4062, fig|287.6657.peg.4056, fig|287.6657.peg.25, fig|287.6657.peg.4055, fig|287.6657.peg.4057, fig|287.6657.peg.5238, fig|287.6657.peg.5227